# Riboflavin metabolism - Sphingobium sp. RAC03
KEGG pathway sphr00740
Organism: Sphingobium sp. RAC03 (Prokaryotes > Bacteria > Alphaproteobacteria > Sphingobium)
The steps and any description are KEGG's general ones. This genome's genes are matched to them by orthology.
Class: Metabolism > Metabolism of cofactors and vitamins

Riboflavin biosynthesis, plants and bacteria, GTP => riboflavin/FMN/FAD (module M00125, partly present)
Step 1: GTP => 2,5-Diamino-6-(5-phospho-D-ribosylamino)pyrimidin-4(3H)-one. GTP + 4 H2O <=> Formate + 2,5-Diamino-6-(5-phospho-D-ribosylamino)pyrimidin-4(3H)-one + 2 Orthophosphate (R00425, EC 3.5.4.25). Catalysed by GTP cyclohydrolase II: ribA (BSY17_1459); 3,4-dihydroxy 2-butanone 4-phosphate synthase / GTP cyclohydrolase II: ribB (BSY17_1144).
Step 2: 2,5-Diamino-6-(5-phospho-D-ribosylamino)pyrimidin-4(3H)-one => 5-Amino-6-(5'-phosphoribosylamino)uracil. 2,5-Diamino-6-(5-phospho-D-ribosylamino)pyrimidin-4(3H)-one + H2O <=> 5-Amino-6-(5'-phosphoribosylamino)uracil + Ammonia (R03459, EC 3.5.4.26). Catalysed by diaminohydroxyphosphoribosylaminopyrimidine deaminase / 5-amino-6-(5-phosphoribosylamino)uracil reductase: ribD (BSY17_1146).
Step 3: 5-Amino-6-(5'-phosphoribosylamino)uracil => 5-Amino-6-(5'-phospho-D-ribitylamino)uracil. 5-Amino-6-(5'-phospho-D-ribitylamino)uracil + NADP+ <=> 5-Amino-6-(5'-phosphoribosylamino)uracil + NADPH + H+ (R03458, EC 1.1.1.193). Catalysed by diaminohydroxyphosphoribosylaminopyrimidine deaminase / 5-amino-6-(5-phosphoribosylamino)uracil reductase: ribD.
Step 4: 5-Amino-6-(5'-phospho-D-ribitylamino)uracil => 5-Amino-6-(1-D-ribitylamino)uracil. Reaction R07280. No gene is listed for this step.
Step 5: New starting compound: D-Ribulose 5-phosphate => L-3,4-Dihydroxybutan-2-one 4-phosphate. D-Ribulose 5-phosphate <=> L-3,4-Dihydroxybutan-2-one 4-phosphate + Formate (R07281, EC 4.1.99.12). Catalysed by 3,4-dihydroxy 2-butanone 4-phosphate synthase / GTP cyclohydrolase II: ribB.
Step 6: 5-Amino-6-(1-D-ribitylamino)uracil + L-3,4-Dihydroxybutan-2-one 4-phosphate => 6,7-Dimethyl-8-(D-ribityl)lumazine. 5-Amino-6-(1-D-ribitylamino)uracil + L-3,4-Dihydroxybutan-2-one 4-phosphate <=> 6,7-Dimethyl-8-(D-ribityl)lumazine + 2 H2O + Orthophosphate (R04457, EC 2.5.1.78). Catalysed by 6,7-dimethyl-8-ribityllumazine synthase: ribH (BSY17_1143).
Step 7: 6,7-Dimethyl-8-(D-ribityl)lumazine => Riboflavin. 2 6,7-Dimethyl-8-(D-ribityl)lumazine <=> Riboflavin + 5-Amino-6-(1-D-ribitylamino)uracil (R00066, EC 2.5.1.9). Catalysed by riboflavin synthase: ribE (BSY17_1145).
Step 8: Riboflavin => FMN. ATP + Riboflavin <=> ADP + FMN (R00549, EC 2.7.1.26). Catalysed by riboflavin kinase / FMN adenylyltransferase: ribF (BSY17_374).
Step 9: FMN => FAD. ATP + FMN <=> Diphosphate + FAD (R00161, EC 2.7.7.2). Catalysed by riboflavin kinase / FMN adenylyltransferase: ribF.

Further reactions
Dimethylallyl diphosphate => Dimethylallyl phosphate. Dimethylallyl diphosphate + H2O <=> Dimethylallyl phosphate + Orthophosphate (R12896, EC 3.6.1.-). Catalysed by ADP-ribose diphosphatase: BSY17_2125.
